bin26_SPAdes_re-assembly_contigs.fa_assembly.RAST.mdl (vicru93/Community-scale-metabolic-modelling-in-AD): Glutathione metabolism
Organism: an organism or community that the file does not name
3 reactions and 6 genes.
The model file names no subsystems; reactions are grouped by the subsystem or pathway that their identifiers have in BiGG, VMH, KEGG or MetaCyc, so a group may be only a fragment of its pathway.

- H2O + Cys-Gly <=> Glycine + L-Cysteine in the cytosol. L-cysteinylglycine dipeptidase (EC 3.4.11.23, 3.4.13.18, 3.4.11.2, 3.4.11.1, 3.4.13.-), encoded by bin26_SPAdes_re-assembly_contigs.fa_assembly.RAST.CDS.1555 and bin26_SPAdes_re-assembly_contigs.fa_assembly.RAST.CDS.1555_mRNA.
- ATP + Glycine + gamma-Glutamylcysteine => ADP + Phosphate + GSH + H+ in the cytosol. gamma-L-Glutamyl-L-cysteine:glycine ligase (ADP-forming) (EC 6.3.2.3), encoded by bin26_SPAdes_re-assembly_contigs.fa_assembly.RAST.CDS.2215 and bin26_SPAdes_re-assembly_contigs.fa_assembly.RAST.CDS.2246.
- ATP + L-Glutamate + L-Cysteine => ADP + Phosphate + H+ + gamma-Glutamylcysteine in the cytosol. L-Glutamate:L-cysteine gamma-ligase (ADP-forming) (EC 6.3.2.2), encoded by (bin26_SPAdes_re-assembly_contigs.fa_assembly.RAST.CDS.2214 and bin26_SPAdes_re-assembly_contigs.fa_assembly.RAST.CDS.2214_mRNA) or (bin26_SPAdes_re-assembly_contigs.fa_assembly.RAST.CDS.2215 and bin26_SPAdes_re-assembly_contigs.fa_assembly.RAST.CDS.2246).